AGORA2 Bacillus cereus VD115: Galactose metabolism
Organism: Bacillus cereus VD115
5 reactions and 15 genes.

- 2-Dehydro-3-deoxy-D-galactonate 6-phosphate <=> Glyceraldehyde 3-phosphate + Pyruvate in the cytosol. 2-dehydro-3-deoxy-6-phosphogalactonate aldolase (EC 4.1.2.21), encoded by IIO_RS20010 or WP_000358065.1 or WP_000532269.1.
- D-galactopyranose 1-phosphate + H+ + UTP <=> Diphosphate + UDP-D-galactose(2-) in the cytosol. Galactose-1-Phosphate Uridylyltransferase (EC 2.7.7.10, 2.7.7.64), encoded by IIO_RS27225.
- UDPglucose <=> UDP-D-galactose(2-) in the cytosol. UDPglucose 4-Epimerase (EC 5.1.3.2), encoded by WP_000723121.1 or WP_050552543.1 or WP_000996155.1 or WP_000471744.1 or IIO_RS21615 or IIO_RS20615.
- D-Glucose 1-phosphate + H+ + UTP <=> Diphosphate + UDPglucose in the cytosol. UTP-Glucose-1-Phosphate Uridylyltransferase (EC 2.7.7.9), encoded by WP_000757790.1 or WP_000757819.1 or IIO_RS23150 or IIO_RS21505.
- 1,4-Lactone + H2O <=> 4-Hydroxyacid + H+ in the cytosol. 1,4-Lactone hydroxyacylhydrolase, encoded by WP_001254062.1.

Genes: IIO_RS20010, WP_000358065.1, WP_000532269.1, IIO_RS27225, WP_000757790.1, WP_000757819.1, IIO_RS23150, IIO_RS21505, WP_001254062.1, WP_000723121.1, WP_050552543.1, WP_000996155.1, WP_000471744.1, IIO_RS21615, IIO_RS20615